Phenylalanine metabolism in an organism or community that the file does not name
Subsystem of ReconX (opencobra/cobratoolbox), a genome-scale metabolic model of an organism or community that the file does not name. It holds 9 reactions and 16 genes.

1. Phenylalanine transaminase, EC 2.6.1.58
   2-oxoglutarate(2-) + L-phenylalanine <=> L-glutamate(1-) + keto-phenylpyruvate  (cytosol)
   Genes: '2805.1'

2. Phenylpyruvate:oxygen oxidoreductase (hydroxylating,decarboxylating), EC 1.13.11.27
   dioxygen + keto-phenylpyruvate => carbon dioxide + 2-Hydroxyphenylacetate  (cytosol)
   Genes: '3242.1'

3. L-Phenylalanine:2-oxoglutarate aminotransferase, mitochondria, EC 2.6.1.58
   2-oxoglutarate(2-) + L-phenylalanine <=> L-glutamate(1-) + keto-phenylpyruvate  (mitochondrion)
   Genes: '(6898.1) or (2806.1)'

4. L-Phenylalanine carboxy-lyase, EC 4.1.1.28
   proton + L-phenylalanine => carbon dioxide + Phenethylamine  (cytosol)
   Genes: '1644.1'

5. Phenethylamine oxidase, EC 1.4.3.6
   water + dioxygen + Phenethylamine => hydrogen peroxide + ammonium + phenylacetaldehyde  (cytosol)
   Genes: '(314.1) or (4128.1) or (26.1) or (4129.1) or (314.2)'
   Evidence: PMID 10389141, 15035803, 8920635, 9653080
   Note: JLR- Kegg reaction R02613

6. ALDD19x, EC 1.2.1.5
   water + Nicotinamide adenine dinucleotide + phenylacetaldehyde => 2 proton + Nicotinamide adenine dinucleotide - reduced + phenylacetate  (cytosol)
   Genes: '(222.1) or (218.1) or (221.1) or (220.1)'
   Evidence: PMID 18983992, 18983993

7. Phenylacetate-CoA ligase, EC 6.2.1.30
   ATP(4-) + Coenzyme A + phenylacetate => AMP + diphosphate(3-) + Phenylacetyl-CoA  (cytosol)
   Genes: ''

8. Phenylacetyl-CoA:L-glutamine alpha-N-phenylacetyltransferase, EC 2.3.1.14
   L-glutamine + Phenylacetyl-CoA => Coenzyme A + N(2)-phenylacetyl-L-glutamine  (cytosol)
   Genes: ''

9. ALDD19x(P), EC 1.2.1.5
   water + Nicotinamide adenine dinucleotide phosphate + phenylacetaldehyde => 2 proton + Nicotinamide adenine dinucleotide phosphate - reduced + phenylacetate  (cytosol)
   Genes: '(222.1) or (218.1) or (221.1) or (220.1)'